Valine, leucine and isoleucine degradation in an organism or community that the file does not name
Subsystem of gel_reference_model (margu2/iGEL604-GEM), a genome-scale metabolic model of an organism or community that the file does not name. It holds 27 reactions and 23 genes.

1. acetyl-CoA:acetyl-CoA C-acetyltransferase (R00238), EC 2.3.1.9, 2.3.1.16
   2 Acetyl-CoA <=> CoA + Acetoacetyl-CoA  (system)
   Genes: IB49_00260 or IB49_01860 or IB49_09535 or IB49_05740 or IB49_07135
   Note: Included by getKEGGModelForOrganism (without HMMs)

2. succinyl-CoA:acetoacetate CoA-transferase (R00410), EC 2.8.3.5
   Succinyl-CoA + Acetoacetate <=> Succinate + Acetoacetyl-CoA  (system)
   Genes: IB49_01875
   Note: Included by getKEGGModelForOrganism (without HMMs)

3. Acetoacetate:CoA ligase (AMP-forming) (R01357), EC 6.2.1.16
   ATP + CoA + Acetoacetate <=> Diphosphate + AMP + Acetoacetyl-CoA  (system)
   Genes: IB49_17760
   Note: Included by getKEGGModelForOrganism (without HMMs)

4. (R)-Methylmalonyl-CoA CoA-carbonylmutase (R00833), EC 5.4.99.2
   (R)-Methylmalonyl-CoA <=> Succinyl-CoA  (system)
   Genes: IB49_03630 or IB49_03635
   Note: Included by getKEGGModelForOrganism (without HMMs)

5. 2-Methyl-3-oxopropanoate:NAD+ oxidoreductase (CoA-propanoylating) (R00922), EC 1.2.1.27
   NAD+ + CoA + 2-Methyl-3-oxopropanoate => NADH + CO2 + H+ + Propanoyl-CoA  (system)
   Genes: IB49_01755
   Note: Included by getKEGGModelForOrganism (without HMMs)

6. acetyl-CoA:propanoyl-CoA 2-C-acetyltransferase; (R00927), EC 2.3.1.9, 2.3.1.16
   Acetyl-CoA + Propanoyl-CoA <=> CoA + 2-Methylacetoacetyl-CoA  (system)
   Genes: IB49_05740 or IB49_07135
   Note: Included by getKEGGModelForOrganism (without HMMs)

7. propanoyl-CoA:carbon-dioxide ligase (ADP-forming) (R01859), EC 6.4.1.3
   ATP + Propanoyl-CoA + HCO3- <=> ADP + Orthophosphate + (S)-Methylmalonyl-CoA  (system)
   Genes: IB49_03530
   Note: Included by getKEGGModelForOrganism (without HMMs)

8. Methylmalonyl-CoA epimerase (R02765), EC 5.1.99.1
   (R)-Methylmalonyl-CoA <=> (S)-Methylmalonyl-CoA  (system)
   Genes: IB49_03535
   Note: Included by getKEGGModelForOrganism (without HMMs)

9. L-leucine:NAD+ oxidoreductase (deaminating) (R01088), EC 1.4.1.9
   H2O + NAD+ + L-Leucine <=> NADH + Ammonia + H+ + 4-Methyl-2-oxopentanoate  (system)
   Genes: IB49_03695
   Note: Included by getKEGGModelForOrganism (without HMMs)

10. L-Leucine:2-oxoglutarate aminotransferase (R01090), EC 2.6.1.6, 2.6.1.42, 2.6.1.67
   2-Oxoglutarate + L-Leucine <=> L-Glutamate + 4-Methyl-2-oxopentanoate  (system)
   Genes: IB49_05190
   Note: Included by getKEGGModelForOrganism (without HMMs)

11. L-Valine:2-oxoglutarate aminotransferase (R01214), EC 2.6.1.6, 2.6.1.42
   2-Oxoglutarate + L-Valine <=> L-Glutamate + 3-Methyl-2-oxobutanoic acid  (system)
   Genes: IB49_05190
   Note: Included by getKEGGModelForOrganism (without HMMs)

12. L-Isoleucine:2-oxoglutarate aminotransferase (R02199), EC 2.6.1.42
   2-Oxoglutarate + L-Isoleucine <=> L-Glutamate + (S)-3-Methyl-2-oxopentanoic acid  (system)
   Genes: IB49_05190
   Note: Included by getKEGGModelForOrganism (without HMMs)

13. rxn07434 (R07603), EC 1.2.4.4
   Thiamin diphosphate + (S)-3-Methyl-2-oxopentanoic acid => CO2 + 2-Methyl-1-hydroxybutyl-ThPP  (system)
   Genes: IB49_03680 or IB49_03675
   Note: Included by getKEGGModelForOrganism (without HMMs)

14. rxn07435 (R07604), EC 1.2.4.4
   Enzyme N6-(lipoyl)lysine + 2-Methyl-1-hydroxybutyl-ThPP => Thiamin diphosphate + [Dihydrolipoyllysine-residue (2-methylpropanoyl)transferase] S-(2-methylbutanoyl)dihydrolipoyllysine  (system)
   Genes: IB49_03680 or IB49_03675
   Note: Included by getKEGGModelForOrganism (without HMMs)

15. rxn07430 (R07599), EC 1.2.4.4
   Thiamin diphosphate + 3-Methyl-2-oxobutanoic acid => CO2 + 2-Methyl-1-hydroxypropyl-ThPP  (system)
   Genes: IB49_03680 or IB49_03675
   Note: Included by getKEGGModelForOrganism (without HMMs)

16. rxn07431 (R07600), EC 1.2.4.4
   Enzyme N6-(lipoyl)lysine + 2-Methyl-1-hydroxypropyl-ThPP => Thiamin diphosphate + [Dihydrolipoyllysine-residue (2-methylpropanoyl)transferase] S-(2-methylpropanoyl)dihydrolipoyllysine  (system)
   Genes: IB49_03680 or IB49_03675
   Note: Included by getKEGGModelForOrganism (without HMMs)

17. rxn07432 (R07601), EC 1.2.4.4
   Thiamin diphosphate + 4-Methyl-2-oxopentanoate => CO2 + 3-Methyl-1-hydroxybutyl-ThPP  (system)
   Genes: IB49_03680 or IB49_03675
   Note: Included by getKEGGModelForOrganism (without HMMs)

18. rxn07433 (R07602), EC 1.2.4.4
   Enzyme N6-(lipoyl)lysine + 3-Methyl-1-hydroxybutyl-ThPP => Thiamin diphosphate + [Dihydrolipoyllysine-residue (2-methylpropanoyl)transferase] S-(3-methylbutanoyl)dihydrolipoyllysine  (system)
   Genes: IB49_03680 or IB49_03675
   Note: Included by getKEGGModelForOrganism (without HMMs)

19. 3-methylbutanoyl-CoA:enzyme N6-(dihydrolipoyl)lysine S-(3-methylbutanoyl)transferase (R04097), EC 2.3.1.168
   3-Methylbutanoyl-CoA + Enzyme N6-(dihydrolipoyl)lysine <=> CoA + [Dihydrolipoyllysine-residue (2-methylpropanoyl)transferase] S-(3-methylbutanoyl)dihydrolipoyllysine  (system)
   Genes: IB49_03665
   Note: Included by getKEGGModelForOrganism (without HMMs)

20. 2-methylpropanoyl-CoA:enzyme N6-(dihydrolipoyl)lysine S-(2-methylpropanoyl)transferase (R02662), EC 2.3.1.168
   2-Methylpropanoyl-CoA + Enzyme N6-(dihydrolipoyl)lysine <=> CoA + [Dihydrolipoyllysine-residue (2-methylpropanoyl)transferase] S-(2-methylpropanoyl)dihydrolipoyllysine  (system)
   Genes: IB49_03665
   Note: Included by getKEGGModelForOrganism (without HMMs)

21. (S)-2-methylbutanoyl-CoA:enzyme N6-(dihydrolipoyl)lysine S-(2-methylbutanoyl)transferase (R03174), EC 2.3.1.168
   Enzyme N6-(dihydrolipoyl)lysine + (S)-2-Methylbutanoyl-CoA <=> CoA + [Dihydrolipoyllysine-residue (2-methylpropanoyl)transferase] S-(2-methylbutanoyl)dihydrolipoyllysine  (system)
   Genes: IB49_03665
   Note: Included by getKEGGModelForOrganism (without HMMs)

22. L-valine:NAD+ oxidoreductase(deaminating) (R01434), EC 1.4.1.9, 1.4.1.23
   H2O + NAD+ + L-Valine <=> NADH + Ammonia + H+ + 3-Methyl-2-oxobutanoic acid  (system)
   Genes: IB49_03695
   Note: Included by getKEGGModelForOrganism (without HMMs)

23. 2-methylpropanoyl-CoA:(acceptor) 2,3-oxidoreductase (R02661), EC 1.3.8.1, 1.3.8.7, 1.3.99.12, 1.3.99.-
   Acceptor + 2-Methylpropanoyl-CoA <=> Reduced acceptor + 2-Methylprop-2-enoyl-CoA  (system)
   Genes: IB49_05755 or IB49_15415
   Note: Included by getKEGGModelForOrganism (without HMMs)

24. (S)-2-methylbutanoyl-CoA:acceptor 2,3-oxidoreductase (R03172), EC 1.3.8.1, 1.3.8.7, 1.3.99.12
   Acceptor + (S)-2-Methylbutanoyl-CoA <=> Reduced acceptor + 2-Methylbut-2-enoyl-CoA  (system)
   Genes: IB49_05755 or IB49_15415
   Note: Included by getKEGGModelForOrganism (without HMMs)

25. 3-methylbutanoyl-CoA:electron-transfer flavoprotein 2,3-oxidoreductase (R04095), EC 1.3.8.4, 1.3.8.7
   FAD + 3-Methylbutanoyl-CoA <=> FADH2 + 3-Methylcrotonyl-CoA  (system)
   Genes: IB49_05755 or IB49_15415
   Note: Included by getKEGGModelForOrganism (without HMMs)

26. 3-Hydroxy-2-methylpropanoate:NAD+ oxidoreductase (R05066), EC 1.1.1.31, 1.1.1.35
   NAD+ + (S)-3-Hydroxyisobutyrate <=> NADH + H+ + (S)-Methylmalonate semialdehyde  (system)
   Genes: IB49_15410 or IB49_17995
   Note: Included by getKEGGModelForOrganism (without HMMs)

27. enzyme N6-(dihydrolipoyl)lysine:NAD+ oxidoreductase (R07618), EC 1.8.1.4
   NAD+ + Enzyme N6-(dihydrolipoyl)lysine <=> NADH + H+ + Enzyme N6-(lipoyl)lysine  (system)
   Genes: IB49_03685 or IB49_15580
   Note: Included by getKEGGModelForOrganism (without HMMs)